One subsystem of SRR9275368.asm1 (Gibbons-Lab/2021_microbiome_course_data), a genome-scale metabolic model of an organism or community that the file does not name: 6 reactions and 3 genes.
The model file names no subsystems; reactions are grouped by the subsystem or pathway that their identifiers have in BiGG, VMH, KEGG or MetaCyc, so a group may be only a fragment of its pathway.

reaction | equation | compartment | EC | gene rule | PMID
Iron transport from ferric dicitrate via ABC system  periplasm | ATP [cytosol] + Fe(III)dicitrate [periplasm] + H2O [cytosol] => ADP [cytosol] + Fe(III)dicitrate [cytosol] + H+ [cytosol] + Phosphate [cytosol] | several | - | k141_200_31 or k141_300_232 | -
Ferric dicitrate chelation | 2 Citrate + Iron (Fe3+) <=> Fe(III)dicitrate | cytosol | - | none (spontaneous) | -
Ferrypioverdine  Pputida specific  Ton dependent transport | Ferrypyoverdine P putida KT2440 specific [extracellular space] + H+ [periplasm] => Ferrypyoverdine P putida KT2440 specific [periplasm] + H+ [cytosol] | several | - | - | -
Ferrypyoverdine  dissociation reduction  Pputida specific | 2 Ferrypyoverdine P putida KT2440 specific + Reduced pyrroloquinoline-quinone <=> 2 Fe2+ + 2 H+ + Pyrroloquinoline-quinone + 2 Pyoverdine P putida specific | periplasm | - | - | -
Pyoverdine export system | ATP [cytosol] + H2O [cytosol] + Pyoverdine P putida specific [periplasm] => ADP [cytosol] + H+ [cytosol] + Phosphate [cytosol] + Pyoverdine P putida specific [extracellular space] | several | - | k141_250_116 | -
Ferripyoverdine complex formation  P putida KT2440 specific | Iron (Fe3+) + Pyoverdine P putida specific <=> Ferrypyoverdine P putida KT2440 specific | extracellular space | - | none (spontaneous) | -

Subsystem: Iron uptake and metabolism